Reactions with no subsystem in an organism or community that the file does not name (part 2 of 4)
Subsystem of Model Exported from COBRA Toolbox (VorholtLab/PhyllosphereDynamics), a genome-scale metabolic model of an organism or community that the file does not name. It holds 646 reactions and 268 genes.

- FAD + H_2O + D-Lysine -> 6-Amino-2-oxohexanoate + FADH2 + Ammonium in the cytosol. D Amino acid dehydrogenase, encoded by WP_062443076.1 or WP_062444223.1.
- Deamino-NAD+ + H_2O -> AMP + 2 H+ + Nicotinate D-ribonucleotide in the cytosol. Deamino-NAD+ nucleotidohydrolase (EC 3.6.1.22, 3.6.1.9), encoded by WP_062443166.1.
- H_2O + Hep 2 enoyl CoA <-> 3 Hydroxyheptanoyl CoA in the cytosol. 3 hydroxyacyl CoA dehydratase  3 hydroxyheptanoyl CoA, encoded by WP_062443049.1.
- 3 Hydroxyheptanoyl CoA + NAD+ -> 3 oxoheptanoyl CoA + H+ + NADH in the cytosol. 3 hydroxyacyl CoA dehydrogenase   3 oxoheptaryl CoA, encoded by WP_062442155.1.
- 3 oxoheptanoyl CoA + CoA -> Acetyl-CoA + Pentanoyl-CoA in the cytosol. Acetyl CoA C acyltransferase  3 oxoheptaryl CoA, encoded by WP_062442158.1.
- H_2O + Nona 2 enoyl CoA <-> 3 Hydroxynonanoyl CoA in the cytosol. 3 hydroxyacyl CoA dehydratase  3 hydroxynonanoyl CoA, encoded by WP_062443049.1.
- 3 Hydroxynonanoyl CoA + NAD+ -> 3 Oxononanoyl CoA + H+ + NADH in the cytosol. 3 hydroxyacyl CoA dehydrogenase  3 oxononaryl CoA, encoded by WP_062442155.1.
- 3 Oxononanoyl CoA + CoA -> Acetyl-CoA + Heptanoyl-COA in the cytosol. Acetyl CoA C acyltransferase  3 oxononaryl CoA, encoded by WP_062442158.1.
- FAD + 2 H+ + Heptanoyl-COA <-> FADH2 + Hep 2 enoyl CoA in the cytosol. Acyl CoA dehydrogenase  heptanoyl CoA, no gene assigned.
- 3 Hydroxyheptanoyl CoA <-> H_2O + Hep 2 enoyl CoA in the cytosol. 3 hydroxyacyl Coa dehydratase   3R  3 hydroxyheptanoyl CoA, encoded by WP_062439515.1.
- H_2O + Phenyl deca 2 enoyl CoA <-> 3 Hydroxyphenyldecanoyl CoA in the cytosol. 3 hydroxyacyl CoA dehydratase  3 hydroxyphenyldecanoyl CoA, encoded by WP_062443049.1.
- 3 Hydroxyphenyldecanoyl CoA + NAD+ -> 3 Oxophenyldecanoyl CoA + H+ + NADH in the cytosol. 3 hydroxyacyl CoA dehydrogenase  3 oxophenydecanoyl CoA, no gene assigned.
- 3 Oxophenyldecanoyl CoA + H+ + NADPH <-> 3 Hydroxyphenyldecanoyl CoA + NADP+ in the cytosol. R  Hydroxyacyl CoANADP oxidoreductase, no gene assigned.
- 3 Hydroxyphenyldecanoyl CoA <-> H_2O + Phenyl deca 2 enoyl CoA in the cytosol. 3 hydroxyacyl Coa dehydratase   3R  3 hydroxyphenyldecanoyl CoA, encoded by WP_062439515.1.
- H_2O + Phenyl nona 2 enoyl CoA <-> 3 Hydroxyphenylnonanoyl CoA in the cytosol. 3 hydroxyacyl CoA dehydratase  3 hydroxyphenylnonanoyl CoA, encoded by WP_062443049.1.
- 3 Hydroxyphenylnonanoyl CoA + NAD+ -> 3 Oxophenylnonanoyl CoA + H+ + NADH in the cytosol. 3 hydroxyacyl CoA dehydrogenase  3 oxophenynonanoyl CoA, no gene assigned.
- 3 Oxophenylnonanoyl CoA + H+ + NADPH <-> 3 Hydroxyphenylnonanoyl CoA + NADP+ in the cytosol. R  Hydroxyacyl CoANADP oxidoreductase, no gene assigned.
- 3 Hydroxyphenylnonanoyl CoA <-> H_2O + Phenyl nona 2 enoyl CoA in the cytosol. 3 hydroxyacyl Coa dehydratase   3R  3 hydroxyphenylnonanoyl CoA, encoded by WP_062439515.1.
- H_2O + Phenyl octa 2 enoyl CoA <-> 3 Hydroxyphenyloctanoyl CoA in the cytosol. 3 hydroxyacyl CoA dehydratase  3 hydroxyphenyloctanoyl CoA, encoded by WP_062443049.1.
- 3 Hydroxyphenyloctanoyl CoA + NAD+ -> 3 Oxophenyloctanoyl CoA + H+ + NADH in the cytosol. 3 hydroxyacyl CoA dehydrogenase  3 oxophenyoctanoyl CoA, no gene assigned.
- 3 Oxophenyloctanoyl CoA + H+ + NADPH <-> 3 Hydroxyphenyloctanoyl CoA + NADP+ in the cytosol. R  Hydroxyacyl CoANADP oxidoreductase, no gene assigned.
- 3 Hydroxyphenyloctanoyl CoA <-> H_2O + Phenyl octa 2 enoyl CoA in the cytosol. 3 hydroxyacyl Coa dehydratase   3R  3 hydroxyphenyloctanoyl CoA, encoded by WP_062439515.1.
- H_2O + Phenyl hepta 2 enoyl CoA <-> 3 Hydroxyphenylheptanoyl CoA in the cytosol. 3 hydroxyacyl CoA dehydratase  3 hydroxyphenylheptanoyl CoA, encoded by WP_062443049.1.
- 3 Hydroxyphenylheptanoyl CoA + NAD+ -> 3 Oxophenylheptanoyl CoA + H+ + NADH in the cytosol. 3 hydroxyacyl CoA dehydrogenase  3 oxophenyheptanoyl CoA, no gene assigned.
- 3 Oxophenylheptanoyl CoA + H+ + NADPH <-> 3 Hydroxyphenylheptanoyl CoA + NADP+ in the cytosol. R  Hydroxyacyl CoANADP oxidoreductase, no gene assigned.
- 3 Hydroxyphenylheptanoyl CoA <-> H_2O + Phenyl hepta 2 enoyl CoA in the cytosol. 3 hydroxyacyl Coa dehydratase   3R  3 hydroxyphenylheptanoyl CoA, encoded by WP_062439515.1.
- H_2O + Phenyl hexa 2 enoyl CoA <-> 3 Hydroxyphenylhexanoyl CoA in the cytosol. 3 hydroxyacyl CoA dehydratase  3 hydroxyphenylhexanoyl CoA, encoded by WP_062443049.1.
- 3 Hydroxyphenylhexanoyl CoA + NAD+ -> 3 Oxophenylhexanoyl CoA + H+ + NADH in the cytosol. 3 hydroxyacyl CoA dehydrogenase  3 oxophenyhexanoyl CoA, no gene assigned.
- 3 Oxophenylhexanoyl CoA + CoA -> Acetyl-CoA + 4 Phenyl butyryl CoA Phe C4CoA in the cytosol. Acetyl CoA C acyltransferase  3 oxophenylhexanoyl CoA, no gene assigned.
- FAD + 2 H+ + 4 Phenyl butyryl CoA Phe C4CoA <-> FADH2 + 4 Phenyl but 2 enoyl CoA in the cytosol. Acyl CoA dehydrogenase  Phenylbutyryl CoA, encoded by WP_062427013.1.
- H_2O + 4 Phenyl but 2 enoyl CoA <-> 3 Hydroxyphenylbutanoyl CoA in the cytosol. 3 hydroxyacyl CoA dehydratase  3 hydroxyphenylbutyryl CoA, encoded by WP_062443049.1.
- 3 Hydroxyphenylbutanoyl CoA + NAD+ -> 3 Oxophenylbutanoyl CoA + H+ + NADH in the cytosol. 3 hydroxyacyl CoA dehydrogenase  3 oxophenybutyryl CoA, no gene assigned.
- 3 Oxophenylbutanoyl CoA + H+ + NADPH <-> 3 Hydroxyphenylbutanoyl CoA + NADP+ in the cytosol. R  Hydroxyacyl CoANADP oxidoreductase, no gene assigned.
- 3 Hydroxyphenylbutanoyl CoA <-> H_2O + 4 Phenyl but 2 enoyl CoA in the cytosol. 3 hydroxyacyl Coa dehydratase   3R  3 hydroxyphenylbutanoyl CoA, encoded by WP_062439515.1.
- H_2O + Phenyl pent 2 enoyl CoA <-> 3 Hydroxyphenylpentanoyl CoA in the cytosol. 3 hydroxyacyl CoA dehydratase  3 hydroxyphenylpentanoyl CoA, encoded by WP_062443049.1.
- 3 Hydroxyphenylpentanoyl CoA + NAD+ -> 3 Oxophenylpentanoyl CoA + H+ + NADH in the cytosol. 3 hydroxyacyl CoA dehydrogenase  3 oxophenypentanoyl CoA, no gene assigned.
- 3 Oxophenylpentanoyl CoA + CoA -> Acetyl-CoA + 3 Phenyl propionyl CoA Phe C30 CoA in the cytosol. Acetyl CoA C acyltransferase  3 oxophenylpentaoyl CoA, no gene assigned.
- FAD + 2 H+ + 3 Phenyl propionyl CoA Phe C30 CoA <-> Cinnamoyl CoA + FADH2 in the cytosol. Acyl CoA dehydrogenase  Phenylpropionyl CoA, encoded by WP_062427013.1.
- 6 acetylthiohex 2 enoyl CoA + H_2O <-> 3 Hydroxy 6 acetylthiohexanoyl CoA in the cytosol. 3 hydroxyacyl CoA dehydratase  3 hydroxy 6 acetylthiohexanoyl CoA, encoded by WP_062443049.1.
- 3 Hydroxy 6 acetylthiohexanoyl CoA + NAD+ -> 3 Oxo 6 acetylthiohexanoyl CoA + H+ + NADH in the cytosol. 3 hydroxyacyl CoA dehydrogenase  3 oxo 6acetylthiohexanoyl CoA, encoded by WP_062442155.1.
- 3 Oxo 6 acetylthiohexanoyl CoA + CoA -> 4 Acetylthiobutanoyl CoA + Acetyl-CoA in the cytosol. Acetyl CoA C acyltransferase  3 oxo 6 acetylthiohexanoyl CoA, encoded by WP_062442158.1.
- 4 Acetylthiobutanoyl CoA + FAD + 2 H+ <-> 4 acetylthiobut 2 enoyl CoA + FADH2 in the cytosol. Acyl CoA dehydrogenase  4 acetylthiobutanoyl CoA, no gene assigned.
- 4 acetylthiobut 2 enoyl CoA + H_2O <-> 3 Hydroxy 4 acetylthiobutanyl CoA in the cytosol. 3 hydroxyacyl CoA dehydratase  3 hydroxy 4 acetylthiobutanoyl CoA, encoded by WP_062443049.1.
- 3 Hydroxy 4 acetylthiobutanyl CoA + H_2O -> 3 Hydroxy 4 acetylthiobutanoic acid + CoA + H+ in the cytosol. 3 Hydroxy 4 Acetylthiobutanoyl CoA Hydrolase, encoded by WP_062444514.1.
- 3 Hydroxy 4 acetylthiobutanyl CoA <-> 4 acetylthiobut 2 enoyl CoA + H_2O in the cytosol. 3 hydroxyacyl Coa dehydratase   3R  3 hydroxy 4 acetylthiobutanoyl CoA, encoded by WP_062439515.1.
- 3 hydroxy 11Z octadecenyl CoA <-> H_2O + Trans cis octadeca 2 11 dienoyl CoA in the cytosol. 3 hydroxyacyl CoA dehydratase  3 hydroxy  11Z  octadecenyl CoA, encoded by WP_062443049.1.
- S 3 hydroxy 9Z hexadecenyl CoA <-> H_2O + (E)-hexadec-2-enoyl-CoA in the cytosol. 3 hydroxyacyl CoA dehydratase  3 hydroxy  9Z  hexadecenyl CoA, encoded by WP_062443049.1.
- S 3 hydroxy 7Z tetradecenyl CoA <-> H_2O + Trans cis tetradeca 2 7 dienoyl CoA in the cytosol. 3 hydroxyacyl CoA dehydratase  3 hydroxy  7Z  tetradecenyl CoA, encoded by WP_062443049.1.
- S 3 hydroxy 5Z dodedecenyl CoA <-> Trans cis dodedeca 2 5 dienoyl CoA + H_2O in the cytosol. 3 hydroxyacyl CoA dehydratase  3 hydroxy  5Z  dodedecenyl CoA, encoded by WP_062443049.1.
- Cis dodedec 5 enoyl CoA + FAD + H+ <-> Trans cis dodedeca 2 5 dienoyl CoA + FADH2 in the cytosol. Acyl CoA dehydrogenase  cis dodedec 5 enoyl CoA  C121d5, no gene assigned.
- (R)-Hydroxydodecanoyl-5-en-CoA <-> Trans cis dodedeca 2 5 dienoyl CoA + H_2O in the cytosol. 3 hydroxyacyl Coa dehydratase   3R  3 hydroxy  5Z  dodedecenyl CoA, encoded by WP_062439515.1.
- S 3 hydroxy 9Z octadecenyl CoA <-> H_2O + Trans cis octadeca 2 9 dienoyl CoA in the cytosol. 3 hydroxyacyl CoA dehydratase  3 hydroxy  9Z  octadecenyl CoA, encoded by WP_062443049.1.
- S 3 hydroxy 7Z hexadecenyl CoA <-> H_2O + Trans cis hexadeca 2 7 dienoyl CoA in the cytosol. 3 hydroxyacyl CoA dehydratase  3 hydroxy  7Z  hexadecenyl CoA, encoded by WP_062443049.1.
- 3-hydroxy-(5Z)-dodecenoyl-CoA <-> H_2O + Trans cis tetradeca 2 5 dienoyl CoA in the cytosol. 3 hydroxyacyl CoA dehydratase  3 hydroxy  5Z  tetradecenyl CoA, encoded by WP_062443049.1.
- S 3 hydroxy 6Z octadecenyl CoA <-> H_2O + Trans cis octadeca 2 6 dienoyl CoA in the cytosol. 3 hydroxyacyl CoA dehydratase  3 hydroxy  6Z  octadecenyl CoA, encoded by WP_062443049.1.
- S 3 hydroxy 4Z hexadecenyl CoA <-> H_2O + Trans cis hexadeca 2 4 dienoyl CoA in the cytosol. 3 hydroxyacyl CoA dehydratase  3 hydroxy  4Z  hexadecenyl CoA, encoded by WP_062443049.1.
- S 3 hydroxy 9Z 12Z octadecedienyl CoA <-> H_2O + Trans cis cis octadeca 2 9 12 trienoyl CoA in the cytosol. 3 hydroxyacyl CoA dehydratase  3 hydroxy  9Z 12Z  octadec dienyl CoA, encoded by WP_062443049.1.
- 3-hydroxy-(7Z,10Z)-hexadecadienoyl-CoA <-> H_2O + Trans cis cis hexadeca 2 7 10 trienoyl CoA in the cytosol. 3 hydroxyacyl CoA dehydratase  3 hydroxy  7Z 10Z  hexadec dienyl CoA, encoded by WP_062443049.1.
- S 3 hydroxy 5Z 8Z tetradecedienyl CoA <-> H_2O + Trans cis cis tetradec 2 5 8 trienoyl CoA in the cytosol. 3 hydroxyacyl CoA dehydratase  3 hydroxy  5Z 8Z  tetradec dienyl CoA, encoded by WP_062443049.1.
- S 3 hydroxy 6Z dodedecenyl CoA <-> Trans cis dodedec 2 6 dienoyl CoA + H_2O in the cytosol. 3 hydroxyacyl CoA dehydratase  3 hydroxy  6Z  dodedecenyl CoA, encoded by WP_062443049.1.
- 3 hydroxy 6Z dodedecenyl CoA <-> Trans cis dodedec 2 6 dienoyl CoA + H_2O in the cytosol. 3 hydroxyacyl Coa dehydratase   R  3 hydroxy  6Z  dodedecenyl CoA, encoded by WP_062439515.1.
- 3 Hydroxy 4Z decenoyl CoA <-> 2 trans 4 cis decadienoyl CoA + H_2O in the cytosol. 3 hydroxyacyl CoA dehydratase  3 hydroxy  4Z  decenyl CoA, encoded by WP_062443049.1.
- 2 trans 4 cis decadienoyl CoA + H+ + NADPH -> Trans-Dec-2-enoyl-CoA + NADP+ in the cytosol. 2 4 dienoyl CoA reductase, no gene assigned.
- (R)-Hydroxydecanoyl-CoA <-> Trans-Dec-2-enoyl-CoA + H_2O in the cytosol. 3 hydroxyacyl Coa dehydratase   3R  3 hydroxydecanoyl CoA, encoded by WP_062439515.1.
- (S)-3-Hydroxyoctadecanoyl-CoA <-> H_2O + Trans-Octadec-2-enoyl-CoA in the cytosol. 3-hydroxyacyl-CoA dehydratase (3-hydroxyoctadecanoyl-CoA) (EC 4.2.1.134, 4.2.1.17), encoded by WP_062443049.1.
- H_2O + Tetradecenoyl-CoA (n-C14:1CoA) -> CoA + H+ + Tetradecenoate (n-C14:1) in the cytosol. Fatty-acid-CoA thioesterase (tetradecenoate), encoded by WP_062444514.1.
- H_2O + Hexadecenoyl-CoA (n-C16:1CoA) -> CoA + H+ + Hexadecenoate (n-C16:1) in the cytosol. Fatty-acid-CoA thioesterase (hexadecenoate), encoded by WP_062440739.1 or WP_062444514.1.
- ATP + 8 CoA + 6 FAD + 7 H_2O + Hexadecenoate (n-C16:1) + 7 NAD+ -> 8 Acetyl-CoA + AMP + 6 FADH2 + 7 H+ + 7 NADH + Diphosphate in the cytosol. FAO11, encoded by WP_062427012.1 and WP_062445502.1.
- H_2O + Linoleic coenzyme A -> CoA + H+ + Linoleic acid (all cis C18:2) n-6 in the cytosol. Linoleoyl-CoA hydrolase (18:2(9Z,12Z)) (EC 3.1.2.2), encoded by WP_062444514.1.
- H_2O + Heptanoyl-COA -> CoA + H+ + Heptanoate in the cytosol. Fatty acid CoA thioesterase  heptanoate, encoded by WP_062444514.1.
- ATP + CoA + Heptanoate -> AMP + Heptanoyl-COA + Diphosphate in the cytosol. Acyl-CoA synthetase (7:0), encoded by WP_062445666.1.
- H_2O + Octanoyl-CoA (n-C8:0CoA) -> CoA + H+ + Octanoate (n-C8:0) in the cytosol. Fatty-acid-CoA thioesterase (octanoate), encoded by WP_062444514.1.
- H_2O + Nonanoyl CoA -> CoA + H+ + Nonanoate in the cytosol. Fatty acid CoA thioesterase  nonanoate, encoded by WP_062444514.1.
- ATP + CoA + Nonanoate -> AMP + Nonanoyl CoA + Diphosphate in the cytosol. Fatty acid  CoA ligase  nonanoic acid, encoded by WP_062445666.1.
- FAD + Nonanoyl CoA <-> FADH2 + 2 H+ + Nona 2 enoyl CoA in the cytosol. Acyl CoA dehydrogenase  nonanoyl CoA, no gene assigned.
- 3 Hydroxynonanoyl CoA <-> H_2O + Nona 2 enoyl CoA in the cytosol. 3 hydroxyacyl Coa dehydratase   3R  3 hydroxynonanoyl CoA, encoded by WP_062439515.1.
- ATP + 7 CoA + 6 FAD + 6 H_2O + 6 NAD+ + Tetradecanoate (n-C14:0) -> 7 Acetyl-CoA + AMP + 6 FADH2 + 6 H+ + 6 NADH + Diphosphate in the cytosol. Fatty acid oxidation (tetradecanoate), encoded by WP_062427012.1 and WP_062445502.1.
- ATP + 9 CoA + 7 FAD + 8 H_2O + 8 NAD+ + Octadecenoate (n-C18:1) -> 9 Acetyl-CoA + AMP + 7 FADH2 + 8 H+ + 8 NADH + Diphosphate in the cytosol. FAO10, encoded by WP_062427012.1 and WP_062445502.1.
- ATP + 8 CoA + 7 FAD + 7 H_2O + Hexadecanoate (n-C16:0) + 7 NAD+ -> 8 Acetyl-CoA + AMP + 7 FADH2 + 7 H+ + 7 NADH + Diphosphate in the cytosol. Fatty acid oxidation (n-C16:0), encoded by WP_062427012.1 and WP_062445502.1.
- ATP + 9 CoA + 8 FAD + 8 H_2O + 8 NAD+ + Octadecanoate (n-C18:0) -> 9 Acetyl-CoA + AMP + 8 FADH2 + 8 H+ + 8 NADH + Diphosphate in the cytosol. Fatty acid oxidation (octadecanoate), encoded by WP_062427012.1 and WP_062445502.1.
- N-Formimidoyl-L-glutamate + H_2O + H+ -> N-Formyl-L-glutamate + Ammonium in the cytosol. N formimino L glutamate inimohydrolase, encoded by WP_062443312.1.
- N-Formyl-L-glutamate + H_2O -> Formate + L-Glutamate + H+ in the cytosol. N Formyl L glutamate amidohydrolase, encoded by WP_062443320.1.
- Glycerol 2-phosphate + H_2O -> Glycerol + Phosphate in the cytosol. Glycerol-2-phosphate phosphatase (EC 3.1.3.19), encoded by WP_062441007.1.
- Galactomannan(n=4 repeat units mannose, alpha-1,4 man) + 3 H_2O -> D-Galactose + 3 D-Mannose in the cytosol. Hydrolysis of galactomannan, encoded by WP_082447201.1.
- ATP + D-Galactose -> ADP + D-Galactose 6-phosphate + H+ in the cytosol. A6PAG, no gene assigned.
- ATP + D-Galactose <-> ADP + H+ + Alpha-D-Galactose 1-phosphate in the cytosol. Galactokinase (EC 2.7.1.6), no gene assigned.
- D-Mannose <-> D-Glucose in the cytosol. Manose epimerase, encoded by WP_062440432.1.
- Cellobiose + Phosphate <-> D-Glucose 1-phosphate + D-Glucose in the cytosol. Cellobiose phosphorylase (EC 2.4.1.20), encoded by WP_062444529.1.
- D-Glucose (glc__bD[c]) <-> D-Glucose (glc__D[c]) in the cytosol. Aldose 1-epimerase (glucose), encoded by WP_062444440.1.
- Galactomannan(n=6 repeat units mannose, alpha-1,4 man) + 5 H_2O -> 2 D-Galactose + 4 D-Mannose in the cytosol. Hydrolysis of galactomannan, encoded by WP_082447201.1.
- D-Galacturonate + H_2O + NAD+ <-> D-Galactarate + 2 H+ + NADH in the cytosol. Galacturonate dehydrogenase, encoded by WP_062442725.1.
- 4-Guanidinobutanal + H_2O + NAD+ -> 4 Guanidinobutanoate + 2 H+ + NADH in the cytosol. 4 Guanidinobutanoate (EC 1.2.1.54), encoded by WP_062444017.1.
- 4 Guanidinobutanoate + H_2O -> 4-Aminobutanoate + Urea in the cytosol. 4-Guanidinobutanoate amidinohydrolase (EC 3.5.3.7), encoded by WP_062445291.1.
- H_2O + Urea -> CO_2 + 2 Ammonia in the cytosol. Urease, encoded by WP_062426232.1 and WP_062426235.1 and WP_062439962.1 and WP_062439970.1 and WP_062439972.1 and WP_062439974.1 and WP_200924752.1.
- GDP-D-mannose + H_2O + 2 NAD+ -> GDP D mannuronate + 3 H+ + 2 NADH in the cytosol. GDP mannose 6 dehydrogenase, encoded by WP_062442483.1.
- GDP-D-mannose + H_2O -> GMP + 2 H+ + D-Mannose 1-phosphate in the cytosol. GDP-mannose phyrophosphatase (EC 3.6.1.-, 3.6.1.21), encoded by WP_062444094.1.
- Gamma-glutamyl-gamma aminobutyric acid + H_2O -> 4-Aminobutanoate + L-Glutamate in the cytosol. Gamma-glutamyl-gamma-aminobutyric acid hydrolase (EC 3.5.1.94), encoded by WP_062440974.1.
- Glucomannan (n=4 repeat units, glc beta-1,4 man) + 3 H_2O -> D-Glucose + 3 D-Mannose in the cytosol. Hydrolysis of glucomannan, encoded by WP_082447201.1.
- Glucomannan (n=6 repeat units, glc beta-1,4 man) + 5 H_2O -> 2 D-Glucose + 4 D-Mannose in the cytosol. Hydrolysis of glucomannan, encoded by WP_082447201.1.
- D-Glucuronate + H_2O + NAD+ <-> D-Glucarate + 2 H+ + NADH in the cytosol. Glucoronate dehydrogenase, encoded by WP_062442725.1.
- Glycine betaine coenzyme A + H_2O -> CoA + Glycine betaine + H+ in the cytosol. Glycine betaine CoA thioesterase, no gene assigned.
- 6-Phospho-D-gluconate + H_2O -> D-Gluconate + Phosphate in the cytosol. Phosphogluconate phosphatase, encoded by WP_062423578.1.
- D-Gluconate + NAD+ <-> 5-Dehydro-D-gluconate + H+ + NADH in the cytosol. 5-keto-D-gluconate 5-reductase, encoded by WP_062426947.1.
- Reduced glutathione + H_2O -> Cys Gly + L-Glutamate in the cytosol. Glutathione hydralase (periplasmic) (EC 3.4.19.13), encoded by WP_062441417.1 or WP_062442890.1.
- (R)-3-Hydroxybutyryl-CoA + H_2O -> (R)-3-Hydroxybutanoate + CoA + H+ in the cytosol. R hydroxy acyl CoA thioesterase  C40, encoded by WP_062444514.1.
- ATP + (R)-3-Hydroxybutanoate + CoA -> (R)-3-Hydroxybutyryl-CoA + AMP + Diphosphate in the cytosol. R 3 Hydroxyacid Acyl CoA Synthetase  C40, encoded by WP_062445666.1.
- (S)-3-Hydroxybutanoyl-CoA <-> (R)-3-Hydroxybutyryl-CoA in the cytosol. 3 hydroxyacyl CoA dehydratase  3 hydroxybutanoyl CoA, encoded by WP_062445502.1.
- 5-Hydroxyisourate + H_2O <-> 5-Hydroxy-2-oxo-4-ureido-2,5-dihydro-1H-imidazole-5-carboxylate in the cytosol. Hydroxyisourate hydrolase (EC 3.5.2.17), encoded by WP_062440111.1.
- 5-Hydroxy-2-oxo-4-ureido-2,5-dihydro-1H-imidazole-5-carboxylate + H+ -> Allantoin + CO_2 in the cytosol. 5-Hydroxy-2-oxo-4-ureido-2,5-dihydro-1H-imidazole-5-carboxylate decarboxylase, spontaneous, encoded by WP_062440104.1.
- 3-Phosphohydroxypyruvate + H_2O -> Hydroxypyruvate + Phosphate in the cytosol. 3-phosphohydroxypyruvate phosphatase, encoded by WP_062440238.1.
- Branching glycogen 4 units + H_2O -> Maltotetraose in the cytosol. Isoamylase, encoded by WP_062437558.1.
- Maltotetraose -> Maltosyltrehalose in the cytosol. Maltooligosyltrehalose synthase (maltotetraose), encoded by WP_062443445.1.
- H_2O + Maltosyltrehalose -> Maltose + Trehalose in the cytosol. Maltooligosyltrehalose trehalohydrolase (maltosyltrehalose), encoded by WP_062443441.1.
- Maltose + Phosphate -> H_2O + Maltose 6'-phosphate in the cytosol. MNXR86162, no gene assigned.
- H_2O + Mannobiose (beta-1,4) -> 2 D-Mannose in the cytosol. Mannase, encoded by WP_082447201.1.
- H_2O + Mannotriose (beta-1,4) -> D-Mannose + Mannobiose (beta-1,4) in the cytosol. Mannase, encoded by WP_082447201.1.
- H_2O + Mannotetraose -> D-Mannose + Mannotriose (beta-1,4) in the cytosol. Mannase, encoded by WP_082447201.1.
- 2-C-methyl-D-erythritol 2,4-cyclodiphosphate + Reduced ferredoxin + H+ <-> Oxidized ferredoxin + 1-hydroxy-2-methyl-2-(E)-butenyl 4-diphosphate + H_2O in the cytosol. MECDPDH4E, encoded by WP_062424814.1.
- L-Cysteine + 1-deoxy-D-xylulose + Oxidized ferredoxin + L-Tyrosine -> 4-Hydroxybenzyl Alcohol + 4-Methyl-5-(2-hydroxyethyl)-thiazole + CO_2 + Reduced ferredoxin + H_2O + 2 H+ + Ammonium + Pyruvate in the cytosol. Thiazole synthesis from xylulose, encoded by WP_062444276.1.
- 2-C-methyl-D-erythritol 2,4-cyclodiphosphate + 2 Reduced ferredoxin + H+ -> 2 Oxidized ferredoxin + 1-hydroxy-2-methyl-2-(E)-butenyl 4-diphosphate + H_2O in the cytosol. 2C-methyl-D-erythritol 2,4 cyclodiphosphate dehydratase (FRDX), encoded by WP_062424814.1.
- Dextrin + 2 H_2O -> 2 D-Glucose in the cytosol. Maltodextrin glucosidase  dextrin, encoded by WP_062440165.1.
- H_2O + Maltotriosyltrehalose -> Maltotriose + Trehalose in the cytosol. Maltooligosyltrehalose trehalohydrolase (maltotriosyltrehalose), no gene assigned.
- Phosphate + Trehalose -> D-Glucose 1-phosphate + D-Glucose in the cytosol. TREP, no gene assigned.
- H_2O + Maltotetraosyltrehalose -> Maltotetraose + Trehalose in the cytosol. Maltooligosyltrehalose trehalohydrolase (maltotetraosyltrehalose), no gene assigned.
- H_2O + Maltopentaosyltrehalose -> Maltopentaose + Trehalose in the cytosol. Maltooligosyltrehalose trehalohydrolase (maltopentaosyltrehalose), no gene assigned.
- Maltopentaose -> Maltotriosyltrehalose in the cytosol. Maltooligosyltrehalose synthase (maltopentaose), encoded by WP_062443445.1.
- N-Acetyl-L-glutamate 5-semialdehyde + H_2O -> Acetate + L-Glutamate 5-semialdehyde in the cytosol. N-acetylornithine deacetylase, encoded by WP_062444233.1.
- H_2O + NAD+ -> AMP + 2 H+ + NMN in the cytosol. NAD diphosphatase (EC 3.6.1.22, 3.6.1.9), encoded by WP_062440567.1 or WP_062443166.1.
- H_2O + NADH -> (R)-NADHX in the cytosol. NADH hydratase, no gene assigned.
- Adenosine 5'-(3-{5-[(2S)-5-carbamoyl-2-hydroxy-3,4-dihydropyridin-1-yl]-5-deoxy-?-D-ribofuranosyl} dihydrogen diphosphate) <-> (R)-NADHX in the cytosol. NADHX epimerase, encoded by WP_062438836.1.
- H_2O + NADPH -> (R)-NADPHX in the cytosol. NADPH hydratase, no gene assigned.
- (R)-NADPHX <-> (S)-NADPHX in the cytosol. NADPHX epimerase, encoded by WP_062438836.1.
- ADP + (S)-NADPHX -> AMP + H+ + NADPH + Phosphate in the cytosol. NADPHX dehydratase, encoded by WP_062438836.1.
- H+ + Ammonium hydroxide <-> H_2O + Ammonium in the cytosol. NH4OH dissociation, no gene assigned.
- ATP + H_2O -> ADP + H+ + Phosphate in the cytosol. Nucleoside-triphosphatase (ATP) (EC 3.6.1.15, 3.6.1.3, 3.6.1.5, 3.6.1.8, 3.6.3.1, 3.6.3.10, 3.6.3.11, 3.6.3.12, 3.6.3.14, 3.6.3.15, 3.6.3.16, 3.6.3.17, 3.6.3.18, 3.6.3.19, 3.6.3.2, 3.6.3.20, 3.6.3.21, 3.6.3.22, 3.6.3.23, 3.6.3.24, 3.6.3.25, 3.6.3.26, 3.6.3.27, 3.6.3.28, 3.6.3.29, 3.6.3.3, 3.6.3.30, 3.6.3.31, 3.6.3.32, 3.6.3.33, 3.6.3.34, 3.6.3.35, 3.6.3.36, 3.6.3.37, 3.6.3.38, 3.6.3.39, 3.6.3.4, 3.6.3.40, 3.6.3.41, 3.6.3.42, 3.6.3.43, 3.6.3.44, 3.6.3.46, 3.6.3.47, 3.6.3.48, 3.6.3.49, 3.6.3.5, 3.6.3.50, 3.6.3.51, 3.6.3.52, 3.6.3.53, 3.6.3.54, 3.6.3.6, 3.6.3.7, 3.6.3.8, 3.6.3.9, 3.6.4.1, 3.6.4.10, 3.6.4.11, 3.6.4.12, 3.6.4.13, 3.6.4.2, 3.6.4.3, 3.6.4.4, 3.6.4.5, 3.6.4.6, 3.6.4.7, 3.6.4.8, 3.6.4.9), encoded by WP_062441318.1 or WP_062443267.1.
- H_2O + ITP -> H+ + IDP + Phosphate in the cytosol. Nucleoside-triphosphatase (ITP) (EC 3.6.1.5), encoded by WP_062441318.1.
- AMP + ITP <-> ADP + IDP in the cytosol. Adentylate kinase (ITP), encoded by WP_062427521.1.
- GTP + H_2O -> GMP + H+ + Diphosphate in the cytosol. Nucleoside triphosphate pyrophosphorylase (gtp) (EC 3.6.1.-, 3.6.1.8, 3.6.1.9), encoded by WP_062437508.1 or WP_062437977.1 or WP_062444925.1.
- DCTP + H_2O -> DCMP + H+ + Diphosphate in the cytosol. Nucleoside triphosphate pyrophosphorylase (dctp) (EC 3.6.1.12, 3.6.1.65, 3.6.1.9), encoded by WP_062437508.1 or WP_062437977.1 or WP_062439825.1 or WP_062444925.1.
- CTP + H_2O -> CMP + H+ + Diphosphate in the cytosol. Nucleoside triphosphate pyrophosphorylase (ctp) (EC 3.6.1.65, 3.6.1.8, 3.6.1.9), encoded by WP_062437508.1 or WP_062437977.1 or WP_062439825.1 or WP_062444925.1.
- DATP + H_2O -> DAMP + H+ + Diphosphate in the cytosol. Nucleoside triphosphate pyrophosphorylase (datp) (EC 3.6.1.19, 3.6.1.9), encoded by WP_062437508.1.
- ATP + DAMP <-> ADP + DADP in the cytosol. Deoxyadenylate kinase (EC 2.7.4.11, 2.7.4.13, 2.7.4.3), encoded by WP_062427521.1.
- ATP + H_2O -> AMP + H+ + Diphosphate in the cytosol. Nucleoside triphosphate pyrophosphorylase (atp) (EC 3.6.1.8, 3.6.1.9), encoded by WP_062437508.1.
- GTP + H_2O -> Guanosine + Inorganic triphosphate in the cytosol. Nucleoside triphosphate tripolyhydrolase, encoded by WP_200924798.1.
- H_2O + 1,2-didodecanoyl-sn-glycerol 3-phosphate -> 1,2-Diacyl-sn-glycerol (didodecanoyl, n-C12:0) + Phosphate in the cytosol. Phosphatidate phosphatase (n-C12:0), no gene assigned.
- H_2O + 1,2-ditetradec-7-enoyl-sn-glycerol 3-phosphate -> 1,2-Diacyl-sn-glycerol (ditetradec-7-enoyl, n-C14:1) + Phosphate in the cytosol. Phosphatidate phosphatase (n-C14:1), no gene assigned.
- H_2O + 1,2-dihexadec-9-enoyl-sn-glycerol 3-phosphate -> 1,2-Diacyl-sn-glycerol (dihexadec-9-enoyl, n-C16:1) + Phosphate in the cytosol. Phosphatidate phosphatase (n-C16:1), no gene assigned.
- FAD + H_2O + 2 H+ + D-phenylalanine -> FADH2 + Ammonium + Phenylpyruvate in the cytosol. D Amino acid dehydrogenase  phe D, encoded by WP_062444223.1.
- H_2O + PppGpp -> GTP + 7 H+ + Diphosphate in the cytosol. PPGPPDPE, encoded by WP_062426150.1.
- 3 Hydroxyphenylhexanoyl CoA <-> H_2O + Phenyl hexa 2 enoyl CoA in the cytosol. 3 hydroxyacyl Coa dehydratase   3R  3 hydroxyphenylhexanoyl CoA, encoded by WP_062439515.1.
- 3 Hydroxyphenylpentanoyl CoA <-> H_2O + Phenyl pent 2 enoyl CoA in the cytosol. 3 hydroxyacyl Coa dehydratase   3R  3 hydroxyphenylpentanoyl CoA, encoded by WP_062439515.1.
- 3 Hydroxy 6 acetylthiohexanoyl CoA <-> 6 acetylthiohex 2 enoyl CoA + H_2O in the cytosol. 3 hydroxyacyl Coa dehydratase   3R  3 hydroxy 6 acetylthiohexanoyl CoA, encoded by WP_062439515.1.
- 6 Acetylthiohexanoyl CoA + FAD + 2 H+ <-> 6 acetylthiohex 2 enoyl CoA + FADH2 in the cytosol. Acyl CoA dehydrogenase  6 acetylthiohexanoyl CoA, no gene assigned.
- (R)-Hydroxyhexanoyl-CoA <-> H_2O + Trans-Hex-2-enoyl-CoA in the cytosol. 3 hydroxyacyl Coa dehydratase   3R  3 hydroxyhexanoyl CoA, encoded by WP_062439515.1.
- (R)-3-hydroxy-cis-myristol-7-eoyl-CoA <-> H_2O + Trans cis tetradeca 2 7 dienoyl CoA in the cytosol. 3 hydroxyacyl Coa dehydratase   3R  3 hydroxy  7Z  tetradecenyl CoA, encoded by WP_062439515.1.
- 3 hydroxy 5Z tetradecenyl CoA <-> H_2O + Trans cis tetradeca 2 5 dienoyl CoA in the cytosol. 3 hydroxyacyl Coa dehydratase   3R  3 hydroxy  5Z  tetradecenyl CoA, encoded by WP_062439515.1.
- 3 hydroxy 5Z 8Z tetradecedienyl CoA <-> H_2O + Trans cis cis tetradec 2 5 8 trienoyl CoA in the cytosol. 3 hydroxyacyl Coa dehydratase   3R  3 hydroxy 5Z 8Z  tetradecedienyl CoA, encoded by WP_062439515.1.
- 3 Hydroxy 4Z decenoyl CoA <-> 2 trans 4 cis decadienoyl CoA + H_2O in the cytosol. 3 hydroxyacyl Coa dehydratase   R  3 hydroxy  4Z  decenyl CoA, encoded by WP_062439515.1.
- 4 cis decenoyl CoA + FAD + 2 H+ <-> 2 trans 4 cis decadienoyl CoA + FADH2 in the cytosol. Acyl CoA dehydrogenase  4 cis decenoyl CoA, no gene assigned.
- (R)-3-Hydroxydodecanoyl-CoA <-> Trans-Dodec-2-enoyl-CoA + H_2O in the cytosol. 3 hydroxyacyl Coa dehydratase   3R  3 hydroxydodecanoyl CoA, encoded by WP_062439515.1.
- Dodecanoyl-CoA (n-C12:0CoA) + FAD <-> Trans-Dodec-2-enoyl-CoA + FADH2 in the cytosol. Acyl-CoA dehydrogenase (dodecanoyl-CoA) (EC 1.3.3.6, 1.3.8.7, 1.3.8.8, 1.3.99.-, 1.3.99.3), encoded by WP_062438467.1.
- (R)-3-hydroxytetradecanoyl-coa <-> H_2O + Trans-Tetradec-2-enoyl-CoA in the cytosol. 3 hydroxyacyl Coa dehydratase   3R  3 hydroxytetradecanoyl CoA, encoded by WP_062439515.1.
- 3 Hydroxyhexadecanoyl CoA <-> H_2O + Trans-Hexadec-2-enoyl-CoA in the cytosol. 3 hydroxyacyl Coa dehydratase   3R  3 hydroxyhexadecanoyl CoA, encoded by WP_062439515.1.
- (R)-Hydroxydecanoyl-CoA + H_2O -> 3 hydroxydecanoic acid + CoA + H+ in the cytosol. R hydroxy acyl CoA thioesterase  C100, encoded by WP_062444514.1.
- 3 hydroxydecanoic acid + ATP + CoA -> (R)-Hydroxydecanoyl-CoA + AMP + Diphosphate in the cytosol. R 3 Hydroxyacid Acyl CoA Synthetase  C100, encoded by WP_062445666.1.
- 3-Oxodecanoyl-CoA + H+ + NADPH <-> (R)-Hydroxydecanoyl-CoA + NADP+ in the cytosol. 3R  3 Hydroxyacyl CoANADP oxidoreductase (EC 1.1.1.36), no gene assigned.
- (R)-3-Hydroxydodecanoyl-CoA + H_2O -> 3 Hydroxydodecanoic acid + CoA + H+ in the cytosol. R hydroxy acyl CoA thioesterase  C120, encoded by WP_062444514.1.
- 3 Hydroxydodecanoic acid + ATP + CoA -> (R)-3-Hydroxydodecanoyl-CoA + AMP + Diphosphate in the cytosol. R 3 Hydroxyacid Acyl CoA Synthetase  C120, encoded by WP_062445666.1.
- 3-Oxododecanoyl-CoA + H+ + NADPH <-> (R)-3-Hydroxydodecanoyl-CoA + NADP+ in the cytosol. R  Hydroxyacyl CoANADP oxidoreductase, no gene assigned.
- (R)-Hydroxydodecanoyl-5-en-CoA + H_2O -> 3 Hydroxydodecanoic 5 en acid + CoA + H+ in the cytosol. R hydroxy acyl CoA thioesterase  C121, encoded by WP_062444514.1.
- 3 Hydroxydodecanoic 5 en acid + ATP + CoA -> (R)-Hydroxydodecanoyl-5-en-CoA + AMP + Diphosphate in the cytosol. R 3 Hydroxyacid Acyl CoA Synthetase  C121, encoded by WP_062445666.1.
- 3 hydroxy 6Z dodedecenyl CoA + H_2O -> 3 Hydroxydodecanoic 6 en acid + CoA + H+ in the cytosol. R hydroxy acyl CoA thioesterase  C121d6, encoded by WP_062444514.1.
- 3 Hydroxydodecanoic 6 en acid + ATP + CoA -> 3 hydroxy 6Z dodedecenyl CoA + AMP + Diphosphate in the cytosol. R 3 Hydroxyacid Acyl CoA Synthetase  C121d6, encoded by WP_062445666.1.
- (R)-3-hydroxytetradecanoyl-coa + H_2O -> 3 Hydroxytetradecanoic acid + CoA + H+ in the cytosol. R hydroxy acyl CoA thioesterase  C140, encoded by WP_062444514.1.
- 3 Hydroxytetradecanoic acid + ATP + CoA -> (R)-3-hydroxytetradecanoyl-coa + AMP + Diphosphate in the cytosol. R 3 Hydroxyacid Acyl CoA Synthetase  C140, encoded by WP_062445666.1.
- 3-Oxotetradecanoyl-CoA + H+ + NADPH <-> (R)-3-hydroxytetradecanoyl-coa + NADP+ in the cytosol. 3R  3 Hydroxyacyl CoANADP oxidoreductase (EC 1.1.1.36), no gene assigned.
- (R)-3-hydroxy-cis-myristol-7-eoyl-CoA + H_2O -> 3 hydroxy cis myristol 7 en + CoA + H+ in the cytosol. R hydroxy acyl CoA thioesterase  C141, encoded by WP_062444514.1.